Lipopolysaccharide biosynthesis in Prevotella bivia DSM 20514
Subsystem of 868129.3 (emmamglass/bacterialvaginosis_interactions), a genome-scale metabolic model of Prevotella bivia DSM 20514. It holds 18 reactions and 18 genes.
The model file names no subsystems; reactions are grouped by the subsystem or pathway that their identifiers have in BiGG, VMH, KEGG or MetaCyc, so a group may be only a fragment of its pathway.
The model names genes by KEGG entries, such as pmz:HMPREF0659_A5656. These are probably homologs, not this organism's own genes.

1. 2-Dehydro-3-deoxy-D-octonate-8-phosphate, EC 2.5.1.55, 4.1.2.16
   H2O + Phosphoenolpyruvate + D-Arabinose5-phosphate → Phosphate + 3-Deoxy-D-manno-octulosonate8-phosphate  (cytosol)
   Genes: pmz:HMPREF0659_A5656

2. 3-Deoxy-Manno-Octulosonate-8-Phosphatase, EC 3.1.3.45
   3-Deoxy-D-manno-octulosonate8-phosphate + H2O → Phosphate + KDO  (cytosol)
   Genes: era:ERE_05920 or pje:CRM71_10990

3. CTP:3-deoxy-D-manno-octulosonate cytidylyltransferase, EC 2.7.7.38
   CTP + KDO → CMP-KDO + PPi + H+  (cytosol)
   Genes: pfus:ADJ77_08975 or lyj:FKV23_08795

4. Cmp-3-Deoxy-D-Manno-Oct-2-Ulosonate:(Kdo)-Lipid Iva 3-Deoxy-D-Manno-Oct-2-Ulosonate Transferase, EC 2.4.99.13
   KDO-lipid IV(A) + CMP-KDO ⇌ kdo2-lipid iva + CMP + H+  (cytosol)
   Genes: pfus:ADJ77_04995 or hhl:Halha_2401

5. LAUROYLACYLTRAN-RXN, EC 2.3.1.-, 2.3.1.241
   kdo2-lipid iva + Dodecanoyl-ACP ⇌ Lauroyl-KDO2-lipid IV(A) + ACP  (cytosol)
   Genes: pmz:HMPREF0659_A6393

6. Endotoxin Synthesis (myristoyl transferase), EC 2.3.1.-
   kdo2-lipid a + ACP ⇌ Lauroyl-KDO2-lipid IV(A) + Myristoyl-ACP  (cytosol)
   Genes: btrh:F543_17070

7. (3R)-3-Hydroxymyristoyl-[Acyl-Carrier Protein]:Udp-3-O-[(3R)-3-Hydroxymyristoyl]-Alpha-D-Glucosamine N-Acetyltransferase, EC 2.3.1.191
   UDP-2,3-bis(3-hydroxytetradecanoyl)glucosamine + ACP ⇌ UDP-3-O-(beta-hydroxymyristoyl)-D-glucosamine + HMA  (cytosol)
   Genes: pfus:ADJ77_02420 or dhy:DESAM_20948

8. LpxC deacetylase, EC 3.5.1.108
   UDP-3-O-(beta-hydroxymyristoyl)-N-acetylglucosamine + H2O ⇌ UDP-3-O-(beta-hydroxymyristoyl)-D-glucosamine + Acetate  (cytosol)
   Genes: pdn:HMPREF9137_0004

9. (R)-3-Hydroxytetradecanoly-[Acyl-Carrier-Protein]:Udp-N-Acetyl-Glucosamine 3-O-(3-Hydroxytetradecanoyl)Transferase, EC 2.3.1.129
   UDP-N-acetylglucosamine + H+ + HMA ⇌ UDP-3-O-(beta-hydroxymyristoyl)-N-acetylglucosamine + ACP  (cytosol)
   Genes: pmz:HMPREF0659_A5478 or pdt:Prede_0554

10. Cmp-3-Deoxy-D-Manno-Oct-2-Ulosonate:Lipid Iva 3-Deoxy-D-Manno-Oct-2-Ulosonate Transferase, EC 2.4.99.12
   Lipid IV(A) + CMP-KDO ⇌ KDO-lipid IV(A) + CMP + H+  (cytosol)
   Genes: pfus:ADJ77_04995 or hhl:Halha_2401

11. Udp-2,3-Diacylglucosamine Pyrophosphatase, EC 3.6.1.54
   H2O + UDP-2,3-bis(3-hydroxytetradecanoyl)glucosamine → 2 H+ + UMP + Lipid X  (cytosol)
   Genes: pdn:HMPREF9137_0320

12. Udp-2,3-Bis(3-Hydroxytetradecanoyl)Glucosamine:2,3-Bis-(3-Hydroxytetradecanoyl)-Alpha-D-Glucosaminyl-1-Phosphate 2,3-Bis(3-Hydroxytetradecanoyl)-Glucosaminyltransferase, EC 2.4.1.182
   UDP-2,3-bis(3-hydroxytetradecanoyl)glucosamine + Lipid X ⇌ Lipid A disaccharide + UDP  (cytosol)
   Genes: pmz:HMPREF0659_A6071 or bacc:BRDCF_p905

13. Lipid-A 4'-Kinase, EC 2.7.1.130
   ATP + Lipid A disaccharide ⇌ ADP + H+ + Lipid IV(A)  (cytosol)
   Genes: pje:CRM71_04145

14. D-Glycero-D-Manno-Heptose 7-Phosphate Aldose-Ketose-Isomerase, EC 5.3.1.28
   Sedoheptulose7-phosphate ⇌ D-Glycero-D-manno-heptose7-phosphate  (cytosol)

15. Atp:D-Glycero-Beta-D-Manno-Heptose 7-Phosphate 1-Phosphotransferase, EC 2.7.1.167
   D-Glycero-D-manno-heptose7-phosphate + ATP ⇌ D-Glycero-D-manno-heptose1-7-bisphosphate + ADP + H+  (cytosol)

16. D-Glycero-Beta-D-Manno-Heptose 1,7-Bisphosphate 7-Phosphohydrolase, EC 3.1.3.82
   H2O + D-Glycero-D-manno-heptose1-7-bisphosphate ⇌ Phosphate + D-Glycero-D-manno-heptose1-phosphate  (cytosol)

17. D-glycero-D-manno-hepose 1-phosphate adenyltransferase, EC 2.7.7.70
   D-Glycero-D-manno-heptose1-phosphate + ATP → ADP-D-glycero-D-manno-heptose + PPi  (cytosol)

18. ADP-D-glycero-D-manno-heptose 6-epimerase, EC 5.1.3.20
   ADP-D-glycero-D-manno-heptose ⇌ ADP-L-glycero-D-manno-heptose  (cytosol)